DNA replication - Pseudomonas aeruginosa B18
KEGG pathway sech03030
Organism: Pseudomonas aeruginosa B18 (Prokaryotes > Bacteria > other Gammaproteobacteria > Pseudomonas)
The steps and any description are KEGG's general ones. This genome's genes are matched to them by orthology.
Class: Genetic Information Processing > Replication and repair

A complex network of interacting proteins and enzymes is required for DNA replication. Generally, DNA replication follows a multistep enzymatic pathway. At the DNA replication fork, a DNA helicase (DnaB or MCM complex) precedes the DNA synthetic machinery and unwinds the duplex parental DNA in cooperation with the SSB or RPA. On the leading strand, replication occurs continuously in a 5 to 3 direction, whereas on the lagging strand, DNA replication occurs discontinuously by synthesis and joining of short Okazaki fragments. In prokaryotes, the leading strand replication apparatus consists of a DNA polymerase (pol III core), a sliding clamp (beta), and a clamp loader (gamma delta complex). The DNA primase (DnaG) is needed to form RNA primers. Normally, during replication of the lagging-strand DNA template, an RNA primer is removed either by an RNase H or by the 5 to 3 exonuclease activity of DNA pol I, and the DNA ligase joins the Okazaki fragments. In eukaryotes, three DNA polymerases (alpha, delta, and epsilon) have been identified. DNA primase forms a permanent complex with DNA polymerase alpha. PCNA and RFC function as a clamp and a clamp loader. FEN 1 and RNase H1 remove the RNA from the Okazaki fragments and DNA ligase I joins the DNA.

Genes:
  B18_19420: DNA ligase (NAD+) [K01972; EC 6.5.1.2]
  B18_11200: replicative DNA helicase [K02314; EC 5.6.2.3]
  B18_25165: replicative DNA helicase [K02314; EC 5.6.2.3]
  B18_26720: replicative DNA helicase [K02314; EC 5.6.2.3]
  B18_04970: DNA primase [K02316; EC 2.7.7.101]
  B18_08295: DNA polymerase I [K02335; EC 2.7.7.7]
  B18_01185: DNA polymerase III subunit alpha [K02337; EC 2.7.7.7]
  B18_07900: DNA polymerase III subunit beta [K02338; EC 2.7.7.7]
  B18_02205: DNA polymerase III subunit chi [K02339; EC 2.7.7.7]
  B18_02990: DNA polymerase III subunit delta [K02340; EC 2.7.7.7]
  B18_27775: DNA polymerase III subunit delta' [K02341; EC 2.7.7.7]
  B18_20945: DNA polymerase III subunit epsilon [K02342; EC 2.7.7.7]
  B18_29135: DNA polymerase III subunit epsilon [K02342; EC 2.7.7.7]
  B18_19435: DNA polymerase III subunit gamma/tau [K02343; EC 2.7.7.7]
  B18_04305: single-strand DNA-binding protein [K03111]
  B18_20940: ribonuclease HI [K03469; EC 3.1.26.4]
  B18_01195: ribonuclease HII [K03470; EC 3.1.26.4]
